1262880.0 (lanl/friendlyNets): Valine, leucine and isoleucine biosynthesis
Organism: Eubacterium sp. CAG:156
10 reactions and 7 genes.
The model file names no subsystems; reactions are grouped by the subsystem or pathway that their identifiers have in BiGG, VMH, KEGG or MetaCyc, so a group may be only a fragment of its pathway.

1. acetyl-CoA:3-methyl-2-oxobutanoate C-acetyltransferase (thioester-hydrolysing, carboxymethyl-forming) (rxn00902_c0), EC 2.3.3.13, 4.1.3.12
   H2O + Acetyl-CoA + 3-Methyl-2-oxobutanoate -> 2-Isopropylmalate + CoA + H+  (cytosol)
   Genes: CDA30019.1

2. 2-Isopropylmalate hydro-lyase (rxn02789_c0), EC 4.2.1.33
   2-Isopropylmalate <-> H2O + 2-Isopropylmaleate  (cytosol)
   Genes: CDA29734.1 or CDA29735.1 or (CDA29735.1 and CDA29734.1)

3. 3-Isopropylmalate hydro-lyase (rxn02811_c0), EC 4.2.1.33
   3-Isopropylmalate <-> 2-Isopropylmaleate + H2O  (cytosol)
   Genes: CDA29734.1 or CDA29735.1 or (CDA29735.1 and CDA29734.1)

4. 3-Isopropylmalate:NAD+ oxidoreductase (rxn03062_c0), EC 1.1.1.85
   NAD + 3-Isopropylmalate <-> 2-isopropyl-3-oxosuccinate + NADH + H+  (cytosol)
   Genes: CDA28264.1

5. 2-Oxo-4-methyl-3-carboxypentanoate decarboxylation (rxn01208_c0)
   H+ + 2-isopropyl-3-oxosuccinate -> CO2 + 4MOP  (cytosol)

6. (2R,3S)-3-methylmalate:NAD+ oxidoreductase (rxn00735_c0), EC 1.1.1.85
   NADH + CO2 + 2-Oxobutyrate <-> D-erythro-3-Methylmalate + NAD  (cytosol)
   Genes: CDA28264.1

7. pyruvate:2-oxobutanoate acetaldehydetransferase (decarboxylating) (rxn08043_c0), EC 2.2.1.6
   Pyruvate + H+ + 2-Oxobutyrate -> 2-Aceto-2-hydroxybutanoate + CO2  (cytosol)
   Genes: CDA28262.1 or CDA28481.1

8. (S)-2-Aceto-2-hydroxybutanoate:NADP+ oxidoreductase (isomerizing) (rxn03436_c0), EC 1.1.1.86, 5.4.99.3
   2-Aceto-2-hydroxybutanoate -> (R)-3-Hydroxy-3-methyl-2-oxopentanoate  (cytosol)

9. (R)-2,3-Dihydroxy-3-methylpentanoate:NADP+ oxidoreductase (isomerizing) (rxn03435_c0), EC 1.1.1.86
   NADPH + H+ + (R)-3-Hydroxy-3-methyl-2-oxopentanoate -> NADP + 2,3-Dihydroxy-3-methylvalerate  (cytosol)

10. (R)-2,3-Dihydroxy-3-methylpentanoate hydro-lyase (rxn03437_c0), EC 4.2.1.9
   2,3-Dihydroxy-3-methylvalerate -> H2O + 3MOP  (cytosol)
   Genes: CDA28263.1